One subsystem of AGORA2 Helicobacter pylori GAM244Ai, a genome-scale metabolic model of Helicobacter pylori GAM244Ai, version 2.01: 14 reactions and 9 genes.
Reactions are grouped by the subsystem they have in other AGORA2 strains.

reaction | equation | compartment | EC | gene rule | PMID
1-deoxy-D-xylulose 5-phosphate synthase | Glyceraldehyde 3-phosphate + H+ + Pyruvate => CO2 + 1-deoxy-D-xylulose 5-phosphate | cytoplasm | 4.1.3.37 | 1159035.3.416.peg | -
1-deoxy-D-xylulose reductoisomerase, reversible | 1-deoxy-D-xylulose 5-phosphate + H+ + NADPH <=> 2-C-methyl-D-erythritol 4-phosphate + NADP+ | cytoplasm | 1.1.1.267 | HMPREF1407_RS04660 or WP_001944832.1 | -
2-C-methyl-D-erythritol 4-phosphate cytidylyltransferase | 2-C-methyl-D-erythritol 4-phosphate + CTP + H+ => 4-(cytidine 5-diphospho)-2-C-methyl-D-erythritol + Diphosphate | cytoplasm | 2.7.7.60 | HMPREF1407_RS06660 | -
4-(cytidine 5-diphospho)-2-C-methyl-D-erythritol kinase | 4-(cytidine 5-diphospho)-2-C-methyl-D-erythritol + ATP => 2-phospho-4-(cytidine 5-diphospho)-2-C-methyl-D-erythritol + ADP + H+ | cytoplasm | 2.7.1.148 | HMPREF1407_RS06000 | -
2-C-methyl-D-erythritol 2,4-cyclodiphosphate synthase | 2-phospho-4-(cytidine 5-diphospho)-2-C-methyl-D-erythritol => 2-C-methyl-D-erythritol 2,4-cyclodiphosphate + CMP | cytoplasm | 4.6.1.12 | HMPREF1407_RS06660 | -
2C-methyl-D-erythritol 2,4 cyclodiphosphate dehydratase | 2-C-methyl-D-erythritol 2,4-cyclodiphosphate + NADH => 1-hydroxy-2-methyl-2-(E)-butenyl 4-diphosphate + H2O + NAD+ | cytoplasm | 1.17.7.1 | HMPREF1407_RS02935 | -
1-hydroxy-2-methyl-2-(E)-butenyl 4-diphosphate reductase (dmpp) | 1-hydroxy-2-methyl-2-(E)-butenyl 4-diphosphate + H+ + NADH => Dimethylallyl diphosphate + H2O + NAD+ | cytoplasm | 1.17.1.2 | HMPREF1407_RS00105 or WP_000403563.1 | -
4-hydroxy-3-methylbut-2-enyl diphosphate reductase (NADP), reversible | 1-hydroxy-2-methyl-2-(E)-butenyl 4-diphosphate + H+ + NADPH <=> Dimethylallyl diphosphate + H2O + NADP+ | cytoplasm | 1.17.1.2 | HMPREF1407_RS00105 or WP_000403563.1 | -
dimethylallyl-diphosphate:leachianone-G 2-dimethylallyltransferase | Dimethylallyl diphosphate + Leachianone G <=> Diphosphate + Sophoraflavanone G | cytoplasm | - | HMPREF1407_RS06505 | -
1-hydroxy-2-methyl-2-(E)-butenyl 4-diphosphate reductase (ipdp) | 1-hydroxy-2-methyl-2-(E)-butenyl 4-diphosphate + H+ + NADH => H2O + Isopentenyl diphosphate + NAD+ | cytoplasm | 1.17.1.2 | WP_000403563.1 or HMPREF1407_RS00105 | -
all-trans-Heptaprenyltransferase | all-trans-Heptaprenyl diphosphate + Isopentenyl diphosphate => all-trans-Octaprenyl diphosphate + Diphosphate | cytoplasm | 2.5.1.90 | - | -
trans-hexaprenyltranstransferase | all-trans-Hexaprenyl diphosphate + Isopentenyl diphosphate => all-trans-Heptaprenyl diphosphate + Diphosphate | cytoplasm | 2.5.1.30 | - | -
Hexaprenyl-pyrophosphate-synthase | Farnesyl diphosphate + 3 Isopentenyl diphosphate => all-trans-Hexaprenyl diphosphate + 3 Diphosphate | cytoplasm | 2.5.1.83 | - | -
isopentenyl-diphosphateNAD(P)+ oxidoreductase | 1-hydroxy-2-methyl-2-(E)-butenyl 4-diphosphate + H+ + NADPH => H2O + Isopentenyl diphosphate + NADP+ | cytoplasm | 1.17.1.2 | WP_000403563.1 or HMPREF1407_RS00105 | -

Genes: HMPREF1407_RS06000, HMPREF1407_RS00105, WP_000403563.1, HMPREF1407_RS04660, WP_001944832.1, 1159035.3.416.peg, HMPREF1407_RS06505, HMPREF1407_RS02935, HMPREF1407_RS06660

Subsystem: Terpenoid backbone biosynthesis